One subsystem of Vculicisfloridensis (maureencarey/paradigm), a genome-scale metabolic model of an organism or community that the file does not name: 5 reactions and 7 genes.
The model file names no subsystems; reactions are grouped by the subsystem or pathway that their identifiers have in BiGG, VMH, KEGG or MetaCyc, so a group may be only a fragment of its pathway.

reaction | equation | compartment | EC | gene rule | PMID
Alanyl aminopeptidase (cys-gly) | Cys Gly + H2O => L-Cysteine + Glycine | cytosol | 3.4.13.18, 3.4.11.23, 3.4.13.-, 3.4.11.1, 3.4.11.2 | VCUG_01019-t26_1-p1 or VCUG_02709-t26_1-p1 or VCUG_02857-t26_1-p1 | -
Sulfate adenyltransferase | ATP + GTP + H2O + Sulfate => Adenosine 5'-phosphosulfate + GDP + Phosphate + Diphosphate | cytosol | 2.7.7.4 | VCUG_02110-t26_1-p1 | -
Adenylyl-sulfate kinase | Adenosine 5'-phosphosulfate + ATP => ADP + H+ + 3'-Phosphoadenylyl sulfate | cytosol | 2.7.1.25 | VCUG_02110-t26_1-p1 | -
Phosphoadenylyl-sulfate reductase (glutaredoxin) | Glutaredoxin (reduced) + 3'-Phosphoadenylyl sulfate => Glutaredoxin (oxidized) + 2 H+ + Adenosine 3',5'-bisphosphate + Sulfite | cytosol | 1.8.4.8 | VCUG_00310-t26_1-p1 or VCUG_00737-t26_1-p1 | -
Sulfite reductase (NADPH2) | 5 H+ + 3 Nicotinamide adenine dinucleotide phosphate - reduced + Sulfite => 3 H2O + Hydrogen sulfide + 3 Nicotinamide adenine dinucleotide phosphate | cytosol | 1.8.1.2 | VCUG_01807-t26_1-p1 | -

Subsystem: Cysteine Metabolism